Arginine biosynthesis - Halodesulfurarchaeum formicicum HSR6
KEGG pathway hhsr00220
Organism: Halodesulfurarchaeum formicicum HSR6 (Prokaryotes > Archaea > Methanobacteriota > Halodesulfurarchaeum)
Projected from a reference pathway through KEGG orthologs, so not all of it need apply to this organism.
Class: Metabolism > Amino acid metabolism

## Ornithine biosynthesis, mediated by LysW, glutamate => ornithine (module M00763, complete in this genome)
1. L-Glutamate => LysW-L-glutamate. L-Glutamate + alpha-Aminoadipate carrier protein LysW + ATP <=> LysW-L-glutamate + ADP + Orthophosphate (R10929, EC 6.3.2.60). Catalysed by glutamate---[amino group carrier protein] ligase: lysX (HSR6_2133).
2. LysW-L-glutamate => LysW-L-glutamyl 5-phosphate. LysW-L-glutamate + ATP <=> LysW-L-glutamyl 5-phosphate + ADP (R10930, EC 2.7.2.19). Catalysed by [amino group carrier protein]-L-2-aminoadipate/L-glutamate 6-kinase: argB (HSR6_0692).
3. LysW-L-glutamyl 5-phosphate => LysW-L-glutamate 5-semialdehyde. LysW-L-glutamyl 5-phosphate + NADPH + H+ <=> LysW-L-glutamate 5-semialdehyde + NADP+ + Orthophosphate (R10931, EC 1.2.1.106). Catalysed by [amino group carrier protein]-6-phospho-L-2-aminoadipate/5-phospho-L-glutamate reductase: argC (HSR6_0691).
4. LysW-L-glutamate 5-semialdehyde => LysW-L-ornithine. LysW-L-glutamate 5-semialdehyde + L-Glutamate <=> LysW-L-ornithine + 2-Oxoglutarate (R10932, EC 2.6.1.-). Catalysed by [amino-group carrier protein]-gamma-(L-lysyl/L-ornithyl)-L-glutamate aminotransferase: argD (HSR6_0693).
5. LysW-L-ornithine => L-Ornithine. LysW-L-ornithine + H2O <=> L-Ornithine + alpha-Aminoadipate carrier protein LysW (R10933, EC 3.5.1.132). Catalysed by [amino group carrier protein]-lysine/ornithine hydrolase: argE (HSR6_0694).

## Arginine biosynthesis, ornithine => arginine (module M00844, complete in this genome)
1. Carbamoyl phosphate + L-Ornithine => L-Citrulline. Carbamoyl phosphate + L-Ornithine <=> Orthophosphate + L-Citrulline (R01398, EC 2.1.3.3). Catalysed by ornithine carbamoyltransferase: argF (HSR6_1039).
2. L-Citrulline + L-Aspartate => N-(L-Arginino)succinate. ATP + L-Citrulline + L-Aspartate <=> AMP + Diphosphate + N-(L-Arginino)succinate (R01954, EC 6.3.4.5). Catalysed by argininosuccinate synthase: argG (HSR6_2130).
3. N-(L-Arginino)succinate => L-Arginine + Fumarate. N-(L-Arginino)succinate <=> Fumarate + L-Arginine (R01086, EC 4.3.2.1). Catalysed by argininosuccinate lyase: argH (HSR6_2131).

## Ornithine-ammonia cycle (module M00978, partly present)
1. Ammonia => L-Glutamine. ATP + L-Glutamate + Ammonia <=> ADP + Orthophosphate + L-Glutamine (R00253, EC 6.3.1.2). Catalysed by glutamine synthetase: glnA (HSR6_1958).
2. L-Glutamine => Carbamoyl phosphate. 2 ATP + L-Glutamine + HCO3- + H2O <=> 2 ADP + Orthophosphate + L-Glutamate + Carbamoyl phosphate (R00575, EC 6.3.5.5). Catalysed by carbamoyl-phosphate synthase large subunit: carB (HSR6_0282); carbamoyl-phosphate synthase small subunit: carA (HSR6_0280).
3. Carbamoyl phosphate => L-Citrulline. Reaction R01398 (argF), as in step 1 of module M00844.
4. L-Citrulline => N-(L-Arginino)succinate. Reaction R01954 (argG), as in step 2 of module M00844.
5. N-(L-Arginino)succinate => L-Arginine. Reaction R01086 (argH), as in step 3 of module M00844.
6. L-Arginine => CO2 + Ammonia. Reaction R13308. No gene is listed for this step.

## Further reactions
- L-Glutamate <=> Ammonia. L-Glutamate + NAD+ + H2O <=> 2-Oxoglutarate + Ammonia + NADH + H+ (R00243, EC 1.4.1.3). Catalysed by glutamate dehydrogenase (NAD(P)+): gdhA (HSR6_1224).
- L-Glutamate <=> Ammonia. L-Glutamate + NADP+ + H2O <=> 2-Oxoglutarate + Ammonia + NADPH + H+ (R00248, EC 1.4.1.3). Catalysed by glutamate dehydrogenase (NAD(P)+): gdhA.
- L-Glutamine => Ammonia. L-Glutamine + H2O <=> L-Glutamate + Ammonia (R00256, EC 3.5.1.2, 6.3.5.5). Catalysed by carbamoyl-phosphate synthase large subunit: carB; carbamoyl-phosphate synthase small subunit: carA; phosphoribosylformylglycinamidine synthase subunit PurQ / glutaminase: purQ (HSR6_2040).
- 2-Oxoglutarate => L-Glutamate. L-Aspartate + 2-Oxoglutarate <=> Oxaloacetate + L-Glutamate (R00355, EC 2.6.1.1). Catalysed by aspartate aminotransferase: aspC3 (HSR6_1006), aspB (HSR6_1204), aspB2 (HSR6_1223).

## Other genes on the map
- lysW (HSR6_2132): lysine biosynthesis protein LysW [K05826]

## Modules complete in this genome
- Ornithine biosynthesis, mediated by LysW, glutamate => ornithine (M00763)
- Arginine biosynthesis, ornithine => arginine (M00844)
